One subsystem of AGORA 1.03 Weissella cibaria KACC 11862, a genome-scale metabolic model of Weissella cibaria KACC 11862: 153 reactions and 114 genes.

1. Demand for ATP, Cytosolic
   ATP + H2O -> ADP + H+ + phosphate  (cytosol)
   Genes: g.28337.CDS.906 or g.28337.CDS.755

2. DNA replication
   -> DNA replication  (cytosol)
   Genes: (g.28337.CDS.649 or g.28337.CDS.72) and g.28337.CDS.782 and g.28337.CDS.1119 and (g.28337.CDS.1836 or g.28337.CDS.893) and g.28337.CDS.1365 and (g.28337.CDS.636 or g.28337.CDS.1880) and g.28337.CDS.17 and g.28337.CDS.876 and g.28337.CDS.1439 and g.28337.CDS.1134 and g.28337.CDS.135 and g.28337.CDS.113 and unknown gene and g.28337.CDS.1303 and g.28337.CDS.336 and g.28337.CDS.1337 and unknown gene and g.28337.CDS.1239 and g.28337.CDS.670 and g.28337.CDS.1512 and g.28337.CDS.516 and g.28337.CDS.1108 and g.28337.CDS.1026

3. Protein biosynthesis
   -> Protein biosynthesis  (cytosol)
   Genes: g.28337.CDS.861 and g.28337.CDS.611 and g.28337.CDS.1715 and g.28337.CDS.1573 and g.28337.CDS.967 and g.28337.CDS.788 and g.28337.CDS.1844 and g.28337.CDS.725 and g.28337.CDS.1869 and g.28337.CDS.698 and g.28337.CDS.640 and g.28337.CDS.896 and g.28337.CDS.1227 and g.28337.CDS.493 and g.28337.CDS.407 and g.28337.CDS.1819 and g.28337.CDS.548 and (g.28337.CDS.1377 or g.28337.CDS.300) and g.28337.CDS.555 and g.28337.CDS.915 and g.28337.CDS.1378 and g.28337.CDS.229 and g.28337.CDS.1427 and g.28337.CDS.744 and g.28337.CDS.835 and g.28337.CDS.789 and g.28337.CDS.527 and g.28337.CDS.267 and g.28337.CDS.334 and g.28337.CDS.1261 and g.28337.CDS.1487 and g.28337.CDS.1790 and g.28337.CDS.1111 and g.28337.CDS.423 and g.28337.CDS.1451 and unknown gene and g.28337.CDS.237 and g.28337.CDS.1277 and g.28337.CDS.1284 and g.28337.CDS.22 and g.28337.CDS.1443 and g.28337.CDS.879 and unknown gene and g.28337.CDS.2057 and g.28337.CDS.586 and g.28337.CDS.754 and g.28337.CDS.428 and g.28337.CDS.177 and g.28337.CDS.8 and g.28337.CDS.902 and g.28337.CDS.764 and g.28337.CDS.1002 and g.28337.CDS.1542 and g.28337.CDS.321 and g.28337.CDS.92 and g.28337.CDS.68 and g.28337.CDS.847 and g.28337.CDS.668 and g.28337.CDS.1472 and g.28337.CDS.294 and g.28337.CDS.472 and g.28337.CDS.841 and g.28337.CDS.1343 and g.28337.CDS.106 and g.28337.CDS.778 and g.28337.CDS.870 and g.28337.CDS.1113 and g.28337.CDS.860 and g.28337.CDS.561 and g.28337.CDS.7 and g.28337.CDS.659 and g.28337.CDS.392 and g.28337.CDS.1409 and g.28337.CDS.70 and g.28337.CDS.332 and g.28337.CDS.255 and g.28337.CDS.421

4. RNA transcription
   -> RNA transcription  (cytosol)
   Genes: g.28337.CDS.1112 and g.28337.CDS.1494 and g.28337.CDS.352 and g.28337.CDS.1506 and unknown gene and g.28337.CDS.226 and g.28337.CDS.889 and g.28337.CDS.1299 and g.28337.CDS.1309 and g.28337.CDS.723 and g.28337.CDS.112 and g.28337.CDS.1306 and g.28337.CDS.63

Boundary reactions, cytosol, leaves the system: 2-(Hydroxymethyl)phenol; 5-Methylthio-D-ribose; Hydroquinone; L-homocysteine.

Boundary reactions, cytosol, both ways: 4,5-dihydroxy-2,3-pentanedione; Produced biomass; Peptidoglycan polymer (n-1 subunits).

Boundary reactions, extracellular space, both ways: meso-2,6-Diaminoheptanedioate; 2-Oxobutanoate; 4-Aminobenzoate; 4-hydroxybenzoate; L-cysteate(1-); acetate; acetaldehyde; N-acetyl-D-glucosamine; 2-Oxoglutarate; D-alanine; L-alanine; L-alanyl-L-aspartate; L-alanyl-L-glutamine; L-alanyl-L-glutamate; L-alanylglycine; L-alanyl-L-histidine; L-alanyl-L-leucine; L-alanyl-L-threonine; Allantoin; L-arabinose; Arbutin; L-argininium(1+); Arsenobetaine; L-asparagine; L-aspartate(1-); Biotin; butyrate; butanesulfonate; calcium(2+); Cadmium; cellobiose; L-cysteinylglycine; Chloride; carbon dioxide; Co2+; cytosine; crotonobetaine; Cu2+; L-cysteine; Diacetyl; 2-deoxy-D-ribose; ethanesulfonate; ethanol; Fe2+; Fe3+; Folate; D-Fructose; Fumarate; D-Galactose; galactitol; D-Glucosamine; gamma-butyrobetaine; glycolaldehyde; D-glucose; D-gluconate; L-glutamine; L-glutamate(1-); Glycine; Glycyl-L-asparagine; Glycyl-L-aspartate; glycine betaine; Glycerol; Glycerol 3-phosphate; Gly-Cys; Glycyl-L-glutamine; Glycyl-L-glutamate; Glycylleucine; Glycyl-L-methionine; Glycylphenylalanine; Glycylproline; Glycyl-L-tyrosine; Guanine; proton; Water; hexanesulfonate; Hg2+; L-histidine; Hypoxanthine; L-isoleucine; Isethionic acid; potassium; (R)-lactate; (S)-lactate; Lactose; L-leucine; L-lysinium(1+); (S)-malate(2-); Maltose; D-Mannose; D-Methionine; L-methionine; L-methionyl-L-alanine; L-methionine-R-sulfoxide; L-Methionine Sulfoxide; magnesium; Mn2+; D-Mannitol; 3-(n-Morpholino)Propanesulfonic Acid; methanesulfonate; Sodium; Nicotinate; Ammonium; NMN; Nitrite; Nitrate; O2; octadecanoate (n-C18:0); Ornithine; Lead; L-phenylalanine; Protoheme; hydrogenphosphate; (R)-Pantothenate; Diphosphate; L-proline; Putrescine; Pyridoxamine; Pyridoxal; Pyridoxine; D-ribose; Riboflavin; Salicin; D-glucitol; D-serine; L-serine; Siroheme; sulfate; Spermidine; Succinate; Sucrose; sulfoacetate; Taurine; Thiamin; L-threonine; Trehalose; L-tryptophan; L-tyrosine; uracil; L-valine; Xanthine; aldehydo-D-xylose; Zinc.

Genes: g.28337.CDS.906, g.28337.CDS.755, g.28337.CDS.649, g.28337.CDS.72, g.28337.CDS.782, g.28337.CDS.1119, g.28337.CDS.1836, g.28337.CDS.893, g.28337.CDS.1365, g.28337.CDS.636, g.28337.CDS.1880, g.28337.CDS.17, g.28337.CDS.876, g.28337.CDS.1439, g.28337.CDS.1134, g.28337.CDS.135, g.28337.CDS.113, g.28337.CDS.1303, g.28337.CDS.336, g.28337.CDS.1337, g.28337.CDS.1239, g.28337.CDS.670, g.28337.CDS.1512, g.28337.CDS.516, g.28337.CDS.1108, g.28337.CDS.1026, g.28337.CDS.861, g.28337.CDS.611, g.28337.CDS.1715, g.28337.CDS.1573, g.28337.CDS.967, g.28337.CDS.788, g.28337.CDS.1844, g.28337.CDS.725, g.28337.CDS.1869, g.28337.CDS.698, g.28337.CDS.640, g.28337.CDS.896, g.28337.CDS.1227, g.28337.CDS.493, g.28337.CDS.407, g.28337.CDS.1819, g.28337.CDS.548, g.28337.CDS.1377, g.28337.CDS.300, g.28337.CDS.555, g.28337.CDS.915, g.28337.CDS.1378, g.28337.CDS.229, g.28337.CDS.1427, g.28337.CDS.744, g.28337.CDS.835, g.28337.CDS.789, g.28337.CDS.527, g.28337.CDS.267, g.28337.CDS.334, g.28337.CDS.1261, g.28337.CDS.1487, g.28337.CDS.1790, g.28337.CDS.1111, g.28337.CDS.423, g.28337.CDS.1451, g.28337.CDS.237, g.28337.CDS.1277, g.28337.CDS.1284, g.28337.CDS.22, g.28337.CDS.1443, g.28337.CDS.879, g.28337.CDS.2057, g.28337.CDS.586, g.28337.CDS.754, g.28337.CDS.428, g.28337.CDS.177, g.28337.CDS.8, g.28337.CDS.902, g.28337.CDS.764, g.28337.CDS.1002, g.28337.CDS.1542, g.28337.CDS.321, g.28337.CDS.92, g.28337.CDS.68, g.28337.CDS.847, g.28337.CDS.668, g.28337.CDS.1472, g.28337.CDS.294, g.28337.CDS.472, g.28337.CDS.841, g.28337.CDS.1343, g.28337.CDS.106, g.28337.CDS.778, g.28337.CDS.870, g.28337.CDS.1113, g.28337.CDS.860, g.28337.CDS.561, g.28337.CDS.7, g.28337.CDS.659, g.28337.CDS.392, g.28337.CDS.1409, g.28337.CDS.70, g.28337.CDS.332, g.28337.CDS.255, g.28337.CDS.421, g.28337.CDS.1112, g.28337.CDS.1494, g.28337.CDS.352, g.28337.CDS.1506, g.28337.CDS.226, g.28337.CDS.889, g.28337.CDS.1299, g.28337.CDS.1309, g.28337.CDS.723, g.28337.CDS.112, g.28337.CDS.1306, g.28337.CDS.63

Subsystem: Exchange/demand reaction